GCF_022693425.1 (pascalaldo/bigg_models_data): Amino acids and related molecules
Organism: an organism or community that the file does not name
7 reactions and 7 genes.
The model file names no subsystems; reactions are grouped by the subsystem or pathway that their identifiers have in BiGG, VMH, KEGG or MetaCyc, so a group may be only a fragment of its pathway.

1. D alanyl aminopeptidase (DAAOP), EC 3.4.13.22
   D-Alanyl-D-alanine + H2O → 2 D-Alanine  (extracellular space)
   Genes: CLOINNGCF_022693425_10745

2. Imidazole glycerol 3 phosphate synthase (IG3PS_1), EC 2.4.2.-, 4.1.3.-
   L-Glutamine + 5-[(5-phospho-1-deoxyribulos-1-ylamino)methylideneamino]-1-(5-phosphoribosyl)imidazole-4-carboxamide → 5-Amino-1-(5-Phospho-D-ribosyl)imidazole-4-carboxamide + D-erythro-1-(Imidazol-4-yl)glycerol 3-phosphate + L-Glutamate + H+  (cytosol)
   Genes: CLOINNGCF_022693425_05605

3. Imidazoleglycerol phosphate dehydratase (IGPDH_1), EC 4.2.1.19
   D-erythro-1-(Imidazol-4-yl)glycerol 3-phosphate → H2O + 3-(Imidazol-4-yl)-2-oxopropyl phosphate  (cytosol)
   Genes: CLOINNGCF_022693425_05590

4. Histidinol phosphate transaminase (HSTPTr), EC 2.6.1.9
   L-Glutamate + 3-(Imidazol-4-yl)-2-oxopropyl phosphate ⇌ 2-Oxoglutarate + L-Histidinol phosphate  (cytosol)
   Genes: CLOINNGCF_022693425_05595

5. Ornithine carbamoyltransferase (OCBT_1), EC 2.1.3.3
   Carbamoyl phosphate + L Ornithine ⇌ L-Citrulline + H+ + Phosphate  (cytosol)
   Genes: CLOINNGCF_022693425_19805

6. L methionine S oxide reductase  trdrd (METSR_S1), EC 1.8.4.13, 1.8.4.14
   L Methionine S oxide + Reduced thioredoxin → H2O + L-Methionine + Oxidized thioredoxin  (cytosol)
   Genes: CLOINNGCF_022693425_08120 or CLOINNGCF_022693425_13270

7. L methionine S oxide reductase  H2O2 (METSR_S2)
   Hydrogen peroxide + L-Methionine → H2O + L Methionine S oxide  (cytosol)
   Genes: CLOINNGCF_022693425_08120

Genes: CLOINNGCF_022693425_10745, CLOINNGCF_022693425_05595, CLOINNGCF_022693425_05605, CLOINNGCF_022693425_05590, CLOINNGCF_022693425_08120, CLOINNGCF_022693425_13270, CLOINNGCF_022693425_19805